# De Novo Triacylglycerol Biosynthesis TG(20:1(11Z)/20:3(8Z,11Z,14Z)/24:1(15Z)) (SMP0067645, PW068655)

Organism: Mus musculus
Category: Metabolic

## Reactions
1. NADH + Dihydroxyacetone phosphate + Hydrogen Ion => NAD + Glycerol 3-phosphate; catalysed by Glycerol-3-phosphate dehydrogenase [NAD(+)], cytoplasmic (Gpd1)
2. Gondoyl-CoA + Glycerol 3-phosphate => Coenzyme A + LPA(20:1(11Z)/0:0); catalysed by Glycerol-3-phosphate acyltransferase 1, mitochondrial (Gpam)
3. Transport: LPA(20:1(11Z)/0:0) [Mitochondrial Outer Membrane] => LPA(20:1(11Z)/0:0) [Endoplasmic Reticulum Membrane]
4. LPA(20:1(11Z)/0:0) + Dihomo-gamma-Linolenoyl-CoA => Coenzyme A + PA(20:1(11Z)/20:3(8Z,11Z,14Z)); catalysed by 1-acyl-sn-glycerol-3-phosphate acyltransferase beta (Agpat2)
5. Water + PA(20:1(11Z)/20:3(8Z,11Z,14Z)) => DG(20:1(11Z)/20:3(8Z,11Z,14Z)/0:0) + Phosphate; catalysed by Phosphatidate phosphatase LPIN1 (Lpin1)
6. Nervonoyl-CoA + DG(20:1(11Z)/20:3(8Z,11Z,14Z)/0:0) => Coenzyme A + TG(20:1(11Z)/20:3(8Z,11Z,14Z)/24:1(15Z)); catalysed by Diacylglycerol O-acyltransferase 1 (Dgat1)

## Linked pathways
Glycolysis via Dihydroxyacetone phosphate

## Proteins
Diacylglycerol O-acyltransferase 1 (Dgat1, Q9Z2A7); Glycerol-3-phosphate acyltransferase 1, mitochondrial (Gpam, Q61586); Phosphatidate phosphatase LPIN1 (Lpin1, Q91ZP3); 1-acyl-sn-glycerol-3-phosphate acyltransferase beta (Agpat2, Q8K3K7); Glycerol-3-phosphate dehydrogenase [NAD(+)], cytoplasmic (Gpd1, P13707)

## Metabolites
Coenzyme A; DG(20:1(11Z)/20:3(8Z,11Z,14Z)/0:0); Dihomo-gamma-Linolenoyl-CoA; Dihydroxyacetone phosphate; Glycerol 3-phosphate; Gondoyl-CoA; Hydrogen Ion; LPA(20:1(11Z)/0:0); NAD; NADH; Nervonoyl-CoA; PA(20:1(11Z)/20:3(8Z,11Z,14Z)); Phosphate; TG(20:1(11Z)/20:3(8Z,11Z,14Z)/24:1(15Z)); Water

## Summary
A triglyceride (TG, triacylglycerol, TAG, or triacylglyceride) is an ester derived from glycerol and three fatty acids. Triglycerides are the main constituents of body fat in humans and other animals, as well as vegetable fat. They are also present in the blood to enable the bidirectional transference of adipose fat and blood glucose from the liver, and are a major component of human skin oils (Wikipedia). De novo biosynthesis of triglycerides is also known as the phosphatidic acid pathway, and it is mainly associated with the liver and adipose tissue. All membrane-localized enzymes are coloured dark green in the image. First, dihydroxyacetone phosphate (or glycerone phosphate) from glycolysis is used by the cytosolic enzyme glycerol-3-phosphate dehydrogenase [NAD(+)] to synthesize sn-glycerol 3-phosphate. Second, the mitochondrial outer membrane enzyme glycerol-3-phosphate acyltransferase esterifies an acyl-group to the sn-1 position of sn-glycerol 3-phosphate to form 1-acyl-sn-glycerol 3-phosphate (lysophosphatidic acid or LPA). The next three steps are localized to the endoplasmic reticulum membrane. The enzyme 1-acyl-sn-glycerol-3-phosphate acyltransferase converts LPA into phosphatidic acid (1,2-diacyl-sn-glycerol 3-phosphate) by esterifying an acyl-group to the sn-2 position of the glycerol backbone. Next, magnesium-dependent phosphatidate phosphatase catalyzes the conversion of phosphatidic acid into diacylglycerol. Last, the enzyme diacylglycerol O-acyltransferase synthesizes triacylglycerol from diacylglycerol and a fatty acyl-CoA.